Pyruvate metabolism in Streptococcus gallolyticus (strain ATCC BAA-2069)
Subsystem of Path2Models BMID000000141209, a genome-scale metabolic model of Streptococcus gallolyticus (strain ATCC BAA-2069). It holds 26 reactions and 28 genes.
The model assigns no subsystems; reactions are grouped by the KEGG pathway of their KEGG reaction, so a group may be only a fragment of its pathway. Arrows are two-way because the pipeline did not curate directions.

reaction | equation | compartment | EC | gene rule | PMID
MNXR4502_i: acetyl-CoA:phosphate acetyltransferase | CoA + acetyl phosphate(2-) ⇌ acetyl-CoA(4-) + phosphate | intracellular | 2.3.1.8 | SGGBAA2069_c09940 | -
MNXR15075_i: acetyl-CoA:enzyme N6-(dihydrolipoyl)lysine S-acetyltransferase | dihydrolipoylprotein + acetyl-CoA(4-) ⇌ CoA + [Dihydrolipoyllysine-residue acetyltransferase] S-acetyldihydrolipoyllysine | intracellular | 2.3.1.12 | SGGBAA2069_c08480 or SGGBAA2069_c08460 or SGGBAA2069_c08470 or SGGBAA2069_c08490 | -
MNXR59470_i: R03270 | H(+) + [Dihydrolipoyllysine-residue acetyltransferase] S-acetyldihydrolipoyllysine + Thiamine diphosphate ⇌ 2-Hydroxyethyl-ThPP + Enzyme N6-(lipoyl)lysine | intracellular | 1.2.4.1 | SGGBAA2069_c08460 or SGGBAA2069_c08470 or SGGBAA2069_c08480 or SGGBAA2069_c08490 | -
MNXR59103_i: pyruvate:thiamin diphosphate acetaldehydetransferase (decarboxylating) | H(+) + H(+) + pyruvate + Thiamine diphosphate ⇌ CO(2) + 2-Hydroxyethyl-ThPP | intracellular | 1.2.4.1, 2.2.1.6, 4.1.1.1 | SGGBAA2069_c08460 or SGGBAA2069_c08470 or SGGBAA2069_c02930 or SGGBAA2069_c02940 or SGGBAA2069_c08140 or SGGBAA2069_c08480 or SGGBAA2069_c08490 | -
MNXR4383_i: ATP:oxaloacetate carboxy-lyase (transphosphorylating;phosphoenolpyruvate-forming) | CO(2) + ADP + phosphoenolpyruvate ⇌ ATP + oxaloacetate | intracellular | 4.1.1.49 | SGGBAA2069_c07200 or SGGBAA2069_c15370 | -
MNXR4381_i: phosphate:oxaloacetate carboxy-lyase (adding phosphate;phosphoenolpyruvate-forming) | H(+) + oxaloacetate + phosphate ⇌ CO(2) + H2O + phosphoenolpyruvate | intracellular | 4.1.1.31 | SGGBAA2069_c15370 or SGGBAA2069_c07200 | -
MNXR3470_i: (S)-malate:NAD+ oxidoreductase (decarboxylating) | NAD(+) + (S)-malate ⇌ NADH(2-) + CO(2) + pyruvate | intracellular | 1.1.1.38, 1.1.1.39, 1.1.1.40, 4.1.1.3 | SGGBAA2069_c20070 | -
MNXR56605_i: pyruvate:ferredoxin 2-oxidoreductase (CoA-acetylating) | H(+) + CO(2) + reduced ferredoxin + acetyl-CoA(4-) ⇌ CoA + oxidized ferredoxin + pyruvate | intracellular | 1.2.7.-, 1.2.7.1 | SGGBAA2069_c08460 or SGGBAA2069_c08470 or SGGBAA2069_c08480 or SGGBAA2069_c08490 or SGGBAA2069_c19030 | -
MNXR3215_i: (S)-Lactate:NAD+ oxidoreductase | H(+) + NADH(2-) + pyruvate ⇌ (S)-lactate + NAD(+) | intracellular | 1.1.1.27 | SGGBAA2069_c11170 or SGGBAA2069_c13390 or SGGBAA2069_c19920 | -
MNXR3190_i: (S)-Lactate:ferricytochrome-c 2-oxidoreductase | 2 H(+) + pyruvate + 2 ferrocytochrome c ⇌ (S)-lactate + 2 ferricytochrome c | intracellular | 1.1.2.3 | SGGBAA2069_c11170 or SGGBAA2069_c13390 or SGGBAA2069_c19920 | -
MNXR6946_i: (S)-Lactate:oxaloacetate oxidoreductase | pyruvate + (S)-malate ⇌ (S)-lactate + oxaloacetate | intracellular | 1.1.99.7 | SGGBAA2069_c11170 or SGGBAA2069_c13390 or SGGBAA2069_c19920 | -
MNXR55831_i: GTP:oxaloacetate carboxy-lyase (adding GTP;phosphoenolpyruvate-forming) | H(+) + oxaloacetate + GTP ⇌ CO(2) + GDP(2-) + phosphoenolpyruvate | intracellular | 4.1.1.32 | SGGBAA2069_c07200 or SGGBAA2069_c15370 | -
MNXR57656_i: ITP:oxaloacetate carboxy-lyase (adding ITP; phosphoenolpyruvate-forming) | H(+) + CO(2) + phosphoenolpyruvate + IDP ⇌ ITP(3-) + oxaloacetate | intracellular | 4.1.1.32, 4.1.1.49 | SGGBAA2069_c07200 or SGGBAA2069_c15370 | -
MNXR4545_i: ATP:pyruvate 2-O-phosphotransferase | pyruvate + ATP ⇌ H(+) + ADP + phosphoenolpyruvate | intracellular | 2.7.1.40 | SGGBAA2069_c09650 or SGGBAA2069_c14630 | -
MNXR15015_i: NTP:pyruvate O2-phosphotransferase | pyruvate + ribonucleoside triphosphate ⇌ ribonucleoside diphosphate + phosphoenolpyruvate | intracellular | 2.7.1.40 | SGGBAA2069_c09650 | -
MNXR4414_i: ATP:pyruvate,water phosphotransferase | H2O + pyruvate + ATP ⇌ 2 H(+) + AMP + phosphoenolpyruvate + phosphate | intracellular | 2.7.9.2 | SGGBAA2069_c09650 | -
MNXR60456_i: enzyme N6-(dihydrolipoyl)lysine:NAD+ oxidoreductase | H(+) + NADH(2-) + Enzyme N6-(lipoyl)lysine ⇌ dihydrolipoylprotein + NAD(+) | intracellular | 1.8.1.4 | SGGBAA2069_c08490 or SGGBAA2069_c08460 or SGGBAA2069_c08470 or SGGBAA2069_c08480 | -
MNXR353_i: acetaldehyde:NAD+ oxidoreductase (CoA-acetylating) | H(+) + NADH(2-) + acetyl-CoA(4-) ⇌ CoA + acetaldehyde + NAD(+) | intracellular | 1.2.1.10 | SGGBAA2069_c02350 | -
MNXR4175_i: Acetyl-CoA:formate C-acetyltransferase | CoA + pyruvate ⇌ acetyl-CoA(4-) + formate | intracellular | 1.97.1.4, 2.3.1.54 | SGGBAA2069_c19030 or SGGBAA2069_c08460 or SGGBAA2069_c08470 or SGGBAA2069_c08480 or SGGBAA2069_c08490 | -
MNXR3135_i: acetyl-CoA:3-methyl-2-oxobutanoate C-acetyltransferase (thioester-hydrolysing, carboxymethyl-forming) | H2O + acetyl-CoA(4-) + 3-methyl-2-oxobutanoate ⇌ H(+) + CoA + (2S)-2-isopropylmalate(2-) | intracellular | 2.3.3.13, 4.1.3.12 | SGGBAA2069_c07310 | -
MNXR358_i: Acetyl-CoA:carbon-dioxide ligase (ADP-forming) | H(+) + malonyl-CoA(5-) + ADP + phosphate ⇌ acetyl-CoA(4-) + ATP + bicarbonate | intracellular | 6.4.1.2 | SGGBAA2069_c03290 or SGGBAA2069_c03320 or SGGBAA2069_c03330 or SGGBAA2069_c03340 | -
MNXR390_i: ATP:acetate phosphotransferase | acetyl phosphate(2-) + ADP ⇌ acetate + ATP | intracellular | 2.7.2.1, 2.7.2.15 | SGGBAA2069_c01130 | -
MNXR461_i: Acetyl phosphate phosphohydrolase | H2O + acetyl phosphate(2-) ⇌ H(+) + acetate + phosphate | intracellular | 3.6.1.7 | SGGBAA2069_c17710 | -
MNXR8294_i: diphosphate:acetate phosphotransferase | acetyl phosphate(2-) + phosphate ⇌ diphosphate(3-) + acetate | intracellular | 2.7.2.12 | SGGBAA2069_c01130 | -
MNXR3231_i: (R)-S-Lactoylglutathione methylglyoxal-lyase (isomerizing) | methylglyoxal + glutathione ⇌ (R)-S-lactoylglutathionate(1-) | intracellular | 4.4.1.5 | SGGBAA2069_c02320 | -
MNXR35686_i: Succinate:ubiquinone oxidoreductase | succinate(2-) + Ubiquinone ⇌ Ubiquinol + fumarate(2-) | intracellular | 1.3.5.1 | SGGBAA2069_c08710 or SGGBAA2069_c18810 | -